Exchange/demand reaction in Raoultella planticola ATCC 33531
Subsystem of AGORA 1.03 Raoultella planticola ATCC 33531, a genome-scale metabolic model of Raoultella planticola ATCC 33531. It holds 213 reactions and 104 genes.

1. Demand for ATP, Cytosolic
   ATP + Water -> ADP + proton + hydrogenphosphate  (cytosol)

2. DNA replication
   -> DNA replication  (cytosol)
   Genes: unknown gene and (g.242501.CDS.862 or g.242501.CDS.5078 or g.242501.CDS.5219) and g.242501.CDS.8 and unknown genes and g.242501.CDS.200 and g.242501.CDS.4438 and g.242501.CDS.5099 and unknown gene and g.242501.CDS.4276 and g.242501.CDS.1583 and g.242501.CDS.235 and g.242501.CDS.1862 and unknown genes and g.242501.CDS.129 and (g.242501.CDS.552 or g.242501.CDS.2074) and unknown gene and g.242501.CDS.2584 and g.242501.CDS.1086 and g.242501.CDS.2497 and g.242501.CDS.338 and g.242501.CDS.3997

3. Protein biosynthesis
   -> Protein biosynthesis  (cytosol)
   Genes: g.242501.CDS.1043 and g.242501.CDS.14 and g.242501.CDS.1322 and g.242501.CDS.1144 and g.242501.CDS.1018 and g.242501.CDS.1815 and g.242501.CDS.1396 and g.242501.CDS.3267 and g.242501.CDS.1271 and g.242501.CDS.1869 and g.242501.CDS.2071 and g.242501.CDS.1478 and g.242501.CDS.1158 and g.242501.CDS.1451 and g.242501.CDS.370 and g.242501.CDS.1121 and g.242501.CDS.1495 and g.242501.CDS.1746 and g.242501.CDS.399 and g.242501.CDS.1925 and g.242501.CDS.3421 and g.242501.CDS.1004 and g.242501.CDS.3691 and g.242501.CDS.1148 and g.242501.CDS.4526 and g.242501.CDS.2329 and g.242501.CDS.1760 and g.242501.CDS.657 and g.242501.CDS.1706 and g.242501.CDS.2647 and g.242501.CDS.3650 and unknown gene and g.242501.CDS.1270 and g.242501.CDS.139 and g.242501.CDS.1291 and g.242501.CDS.46 and g.242501.CDS.1807 and g.242501.CDS.51 and (g.242501.CDS.784 or g.242501.CDS.5086) and g.242501.CDS.1083 and unknown gene and g.242501.CDS.4403 and g.242501.CDS.2690 and g.242501.CDS.1665 and g.242501.CDS.955 and g.242501.CDS.1898 and g.242501.CDS.2831 and g.242501.CDS.1765 and g.242501.CDS.131 and g.242501.CDS.2795 and g.242501.CDS.1799 and g.242501.CDS.1530 and g.242501.CDS.1164 and g.242501.CDS.1506 and g.242501.CDS.1618 and g.242501.CDS.4495 and g.242501.CDS.4791 and g.242501.CDS.4574 and g.242501.CDS.1458 and g.242501.CDS.831 and g.242501.CDS.3514 and g.242501.CDS.3101 and unknown gene and g.242501.CDS.1655 and g.242501.CDS.2754 and (g.242501.CDS.694 or g.242501.CDS.1567) and (g.242501.CDS.1187 or g.242501.CDS.4101) and g.242501.CDS.1327 and g.242501.CDS.105 and g.242501.CDS.718 and g.242501.CDS.755 and g.242501.CDS.4963 and unknown gene and g.242501.CDS.1771 and g.242501.CDS.1722 and g.242501.CDS.2315 and g.242501.CDS.1536

4. RNA transcription
   -> RNA transcription  (cytosol)
   Genes: unknown gene and g.242501.CDS.1843 and g.242501.CDS.1529 and g.242501.CDS.2279 and g.242501.CDS.978 and unknown gene and g.242501.CDS.2170 and unknown gene and g.242501.CDS.1229 and g.242501.CDS.749 and g.242501.CDS.203 and g.242501.CDS.865 and unknown gene

Boundary reactions, cytosol, leaves the system: 5-deoxyribose; 5-Methylthio-D-ribose; 5-Deoxyadenosine; L-homocysteine.

Boundary reactions, cytosol, both ways: 4,5-dihydroxy-2,3-pentanedione; Produced biomass.

Boundary reactions, extracellular space, both ways: (S)-propane-1,2-diol; 1,5-Diaminopentane; meso-2,6-Diaminoheptanedioate; 2-Dehydro-3-deoxy-D-gluconate; 2-Hydroxyphenylacetate; (3,4-dihydroxyphenyl)acetate; L-dopa; 3-hydroxycinnamic acid; 3-Hydroxyphenylacetate; 3-(3-hydroxy-phenyl)propionate; 3-methyl-2-oxopentanoate; 4-Aminobenzoate; 4-hydroxybenzoate; (4-hydroxyphenyl)acetaldehyde; 5-hydroxy-L-tryptophan; L-cysteate(1-); acetate; acetaldehyde; N-acetyl-D-glucosamine; (R)-Acetoin; Adenosine; Adenosylcobalamin; 2-Oxoglutarate; D-alanine; L-alanine; L-alanyl-L-aspartate; L-alanyl-L-glutamine; L-alanyl-L-glutamate; L-alanylglycine; L-alanyl-L-histidine; L-alanyl-L-leucine; L-alanyl-L-threonine; Allantoin; L-arabinose; Arbutin; L-argininium(1+); L-asparagine; arsenite; arsenate; L-aspartate(1-); (R)-3-hydroxybutyrate; R R 2 3 Butanediol; butyrate; butanesulfonate; calcium(2+); Cob(I)alamin; Cob(II)alamin; Cadmium; cellobiose; L-cysteinylglycine; Choline; Citrate; Chloride; carbon dioxide; Co2+; cytosine; Cu2+; Cyanate; L-cysteine; Cytidine; 2-deoxyadenosine; Deoxycytidine; Deoxyguanosine; 2,3-dihydroxicinnamic acid; 3-(2,3-Dihydroxyphenyl)propanoate; Diacetyl; Deoxyinosine; dopaminium(1+); 2-deoxy-D-ribose; Deoxyuridine; etha; ethanesulfonate; ethanol; Fe2+; Fe3+; Ferrichrome; Formate; D-Fructose; L-Fucose 1-phosphate; L-fucose; Fumarate; D-Glucose 6-phosphate; D-Galactose; D-Galactarate; D-Galactonate; galactitol; D-Galacturonate; D-Glucosamine; glycolaldehyde; D-glucose; D-gluconate; D-glucarate(2-); D-glucuronate; L-glutamine; L-glutamate(1-); Glycine; Glycyl-L-asparagine; Glycyl-L-aspartate; glycine betaine; Glycerol; Glycerol 3-phosphate; Gly-Cys; Glycyl-L-glutamine; Glycyl-L-glutamate; Glycylleucine; Glycyl-L-methionine; Glycylphenylalanine; Glycylproline; Glycyl-L-tyrosine; Guanosine; Reduced glutathione; Guanine; proton; Hydrogen; Water; Hydrogen sulfide; Hexadecanoate (n-C16:0); hexanesulfonate; Hg2+; L-histidine; histamium; Hypoxanthine; L-isoleucine; indole-3-acetate; Inosine; Isethionic acid; potassium; (R)-lactate; (S)-lactate; Lactose; L-leucine; L-lysinium(1+); (S)-malate(2-); Maltose; Maltohexaose; maltotriose; D-Mannose; D-Mannose 6-phosphate; Melibiose; D-Methionine; L-methionine; L-methionyl-L-alanine; L-methionine-R-sulfoxide; L-Methionine Sulfoxide; magnesium; Mn2+; D-Mannitol; 3-(n-Morpholino)Propanesulfonic Acid; methanesulfonate; Sodium.

Boundary reactions, extracellular space, both ways: Nicotinate; Ammonium; nickel; NMN; Nitrite; Nitrate; O2; octadecanoate (n-C18:0); Ornithine; phenylacetate; Lead; L-phenylalanine; hydrogenphosphate; (R)-Pantothenate; propionate; Diphosphate; Phenylpropanoate; L-proline; Putrescine; Pyridoxamine; Pyridoxal; Pyridoxine; Raffinose; D-ribose; L-Rhamnose; Salicin; D-glucitol; D-serine; L-serine; sulfate; Spermidine; serotonin(1+); Succinate; Sucrose; sulfoacetate; Taurine; Thiamin; L-threonine; Thymidine; trimethylamine; Trehalose; L-tryptophan; tryptaminium; thiosulfate(2-); tetradecanoate (n-C14:0); tyraminium; L-tyrosine; uracil; Uridine; L-valine; Xanthine; aldehydo-D-xylose; Zinc.

Genes: g.242501.CDS.862, g.242501.CDS.5078, g.242501.CDS.5219, g.242501.CDS.8, g.242501.CDS.200, g.242501.CDS.4438, g.242501.CDS.5099, g.242501.CDS.4276, g.242501.CDS.1583, g.242501.CDS.235, g.242501.CDS.1862, g.242501.CDS.129, g.242501.CDS.552, g.242501.CDS.2074, g.242501.CDS.2584, g.242501.CDS.1086, g.242501.CDS.2497, g.242501.CDS.338, g.242501.CDS.3997, g.242501.CDS.1043, g.242501.CDS.14, g.242501.CDS.1322, g.242501.CDS.1144, g.242501.CDS.1018, g.242501.CDS.1815, g.242501.CDS.1396, g.242501.CDS.3267, g.242501.CDS.1271, g.242501.CDS.1869, g.242501.CDS.2071, g.242501.CDS.1478, g.242501.CDS.1158, g.242501.CDS.1451, g.242501.CDS.370, g.242501.CDS.1121, g.242501.CDS.1495, g.242501.CDS.1746, g.242501.CDS.399, g.242501.CDS.1925, g.242501.CDS.3421, g.242501.CDS.1004, g.242501.CDS.3691, g.242501.CDS.1148, g.242501.CDS.4526, g.242501.CDS.2329, g.242501.CDS.1760, g.242501.CDS.657, g.242501.CDS.1706, g.242501.CDS.2647, g.242501.CDS.3650, g.242501.CDS.1270, g.242501.CDS.139, g.242501.CDS.1291, g.242501.CDS.46, g.242501.CDS.1807, g.242501.CDS.51, g.242501.CDS.784, g.242501.CDS.5086, g.242501.CDS.1083, g.242501.CDS.4403, g.242501.CDS.2690, g.242501.CDS.1665, g.242501.CDS.955, g.242501.CDS.1898, g.242501.CDS.2831, g.242501.CDS.1765, g.242501.CDS.131, g.242501.CDS.2795, g.242501.CDS.1799, g.242501.CDS.1530, g.242501.CDS.1164, g.242501.CDS.1506, g.242501.CDS.1618, g.242501.CDS.4495, g.242501.CDS.4791, g.242501.CDS.4574, g.242501.CDS.1458, g.242501.CDS.831, g.242501.CDS.3514, g.242501.CDS.3101, g.242501.CDS.1655, g.242501.CDS.2754, g.242501.CDS.694, g.242501.CDS.1567, g.242501.CDS.1187, g.242501.CDS.4101, g.242501.CDS.1327, g.242501.CDS.105, g.242501.CDS.718, g.242501.CDS.755, g.242501.CDS.4963, g.242501.CDS.1771, g.242501.CDS.1722, g.242501.CDS.2315, g.242501.CDS.1536, g.242501.CDS.1843, g.242501.CDS.1529, g.242501.CDS.2279, g.242501.CDS.978, g.242501.CDS.2170, g.242501.CDS.1229, g.242501.CDS.749, g.242501.CDS.203, g.242501.CDS.865